Vitamin B2 metabolism in Bacteroides vulgatus ATCC 8482
Subsystem of AGORA 1.03 Bacteroides vulgatus ATCC 8482, a genome-scale metabolic model of Bacteroides vulgatus ATCC 8482. It holds 12 reactions and 12 genes.

1. 3,4-Dihydroxy-2-butanone-4-phosphate synthase, EC 4.1.99.12
   D-ribulose 5-phosphate(2-) => 3,4-dihydroxy-2-butanone 4-phosphate + Formate + H+  (cytosol)
   Genes: (435590.12.peg.149 or 435590.12.peg.387) and (435590.12.peg.149 or 435590.12.peg.387)

2. riboflavin synthase, EC 2.5.1.78, 2.5.1.9
   4-(1-D-Ribitylamino)-5-aminouracil + 3,4-dihydroxy-2-butanone 4-phosphate => 6,7-Dimethyl-8-(1-D-ribityl)lumazine + 2 H2O + phosphate  (cytosol)
   Genes: 435590.12.peg.2785

3. riboflavin synthase, EC 2.5.1.9
   2 6,7-Dimethyl-8-(1-D-ribityl)lumazine => 4-(1-D-Ribitylamino)-5-aminouracil + Riboflavin  (cytosol)
   Genes: 435590.12.peg.2895

4. Riboflavin Kinase, EC 2.7.1.26
   ATP + Riboflavin => ADP + FMN + H+  (cytosol)
   Genes: 435590.12.peg.1392 and 435590.12.peg.1392

5. FMN Adenylyltransferase, EC 2.7.7.2
   ATP + FMN + H+ => FAD + Diphosphate  (cytosol)
   Genes: 435590.12.peg.1392 and 435590.12.peg.1392

6. FMN reductase, EC 1.5.1.-, 1.5.1.38, 1.5.1.39
   FMN + H+ + NADPH => Reduced FMN + NADP+  (cytosol)
   Genes: 435590.12.peg.2

7. GTP cyclohydrolase II
   GTP + 3 H2O => 2,5-Diamino-6-hydroxy-4-(5-phosphoribosylamino)-pyrimidine + Formate + 2 H+ + Diphosphate  (cytosol)
   Genes: 435590.12.peg.149 or 435590.12.peg.387

8. diaminohydroxyphosphoribosylaminopyrimidine deaminase
   2,5-Diamino-6-hydroxy-4-(5-phosphoribosylamino)-pyrimidine + H2O + H+ => 5-Amino-6-(5-phosphoribosylamino)uracil + Ammonium  (cytosol)
   Genes: 435590.12.peg.912 and 435590.12.peg.912

9. 5-amino-6-(5-phosphoribosylamino)uracil reductase, EC 1.1.1.193
   5-Amino-6-(5-phosphoribosylamino)uracil + H+ + NADPH => 5-Amino-6-(5-phosphoribitylamino)uracil + NADP+  (cytosol)
   Genes: 435590.12.peg.912

10. pyrimidine phosphatase, EC 3.1.3.-, 3.1.3.104
   5-Amino-6-(5-phosphoribitylamino)uracil + H2O => 4-(1-D-Ribitylamino)-5-aminouracil + phosphate  (cytosol)

11. GTP diphosphokinase, EC 2.7.6.5
   ATP + GTP => AMP + Guanosine 3-diphosphate 5-triphosphate + H+  (cytosol)
   Genes: 435590.12.peg.2044 or 435590.12.peg.2941

12. 5-Nucleotidase (dTMP), EC 3.1.3.35, 3.1.3.5, 3.1.3.89
   H2O + NMN => phosphate + N-Ribosylnicotinamide  (cytosol)
   Genes: 435590.12.peg.153 or 435590.12.peg.154 or 435590.12.peg.2901

Genes: 435590.12.peg.912, 435590.12.peg.149, 435590.12.peg.387, 435590.12.peg.1392, 435590.12.peg.2, 435590.12.peg.2044, 435590.12.peg.2941, 435590.12.peg.153, 435590.12.peg.154, 435590.12.peg.2901, 435590.12.peg.2785, 435590.12.peg.2895